Murein Biosynthesis in Escherichia coli str. K-12 substr. MG1655
Subsystem of REL (aakashsur/AG3C), a genome-scale metabolic model of Escherichia coli str. K-12 substr. MG1655. It holds 15 reactions and 9 genes.

1. murein polymerizing transglycosylase
   2 Undecaprenyl-diphospho-N-acetylmuramoyl-(N-acetylglucosamine)-L-ala-D-glu-meso-2,6-diaminopimeloyl-D-ala-D-ala [cytosol] => 2 Undecaprenyl diphosphate [cytosol] + two linked disacharide pentapeptide murein units (uncrosslinked, middle of chain) [periplasm] + 2 H+ [cytosol]
   Genes: (mrcB [b0149]) or (pbpC [b2519]) or (mrcA [b3396])

2. murein crosslinking transpeptidase 1A:(A2pm->D-ala) (periplasm)
   two linked disacharide pentapeptide murein units (uncrosslinked, middle of chain) => D-Alanine + two disacharide linked murein units, pentapeptide crosslinked tetrapeptide (A2pm->D-ala) (middle of chain)  (periplasm)
   Genes: (mrcA [b3396]) or (ftsI [b0084]) or (mrcB [b0149]) or (mrdA [b0635])

3. murein D,D-carboxypeptidase (murein5px4p) (periplasm), EC 3.4.16.4
   H2O + two disacharide linked murein units, pentapeptide crosslinked tetrapeptide (A2pm->D-ala) (middle of chain) => two disacharide linked murein units, tetrapeptide corsslinked tetrapeptide (A2pm->D-ala) (middle of chain) + D-Alanine  (periplasm)
   Genes: (dacD [b2010]) or (dacA [b0632]) or (dacC [b0839]) or (dacB [b3182])

4. murein L,D-carboxypeptidase (murein5px4p) (periplasm), EC 3.4.17.13
   two disacharide linked murein units, pentapeptide crosslinked tetrapeptide (A2pm->D-ala) (middle of chain) + H2O => two disacharide linked murein units, tripeptide crosslinked tetrapeptide (A2pm->D-ala) (middle of chain) + D-Alanyl-D-alanine  (periplasm)

5. murein crosslinking transpeptidase 1B:(A2pm->A2pm) (periplasm)
   two linked disacharide pentapeptide murein units (uncrosslinked, middle of chain) => D-Alanyl-D-alanine + two disacharide linked murein units, pentapeptide corsslinked tripeptide (A2pm->A2pm) (middle of chain)  (periplasm)
   Genes: (mrcB [b0149]) or (mrcA [b3396])

6. murein L,D-carboxypeptidase (murein5px3p) (periplasm), EC 3.4.17.13
   H2O + two disacharide linked murein units, pentapeptide corsslinked tripeptide (A2pm->A2pm) (middle of chain) => two disacharide linked murein units, tripeptide crosslinked tripeptide (A2pm->A2pm) (middle of chain) + D-Alanyl-D-alanine  (periplasm)

7. murein D,D-carboxypeptidase (murein5p5p) (periplasm), EC 3.4.16.4
   two linked disacharide pentapeptide murein units (uncrosslinked, middle of chain) + H2O => D-Alanine + two linked disacharide pentapeptide and tetrapeptide murein units (uncrosslinked, middle of chain)  (periplasm)
   Genes: (dacD [b2010]) or (dacA [b0632]) or (dacC [b0839]) or (dacB [b3182])

8. murein D,D-carboxypeptidase (murein5p4p) (periplasm), EC 3.4.16.4
   H2O + two linked disacharide pentapeptide and tetrapeptide murein units (uncrosslinked, middle of chain) => two linked disacharide tetrapeptide murein units (uncrosslinked, middle of chain) + D-Alanine  (periplasm)
   Genes: (dacD [b2010]) or (dacA [b0632]) or (dacC [b0839]) or (dacB [b3182])

9. murein L,D-carboxypeptidase (murein4p4p) (periplasm), EC 3.4.17.13
   H2O + two linked disacharide tetrapeptide murein units (uncrosslinked, middle of chain) => two linked disacharide tetrapeptide and tripeptide murein units (uncrosslinked, middle of chain) + D-Alanine  (periplasm)

10. murein L,D-carboxypeptidase (murein4p3p) (periplasm), EC 3.4.17.13
   two linked disacharide tetrapeptide and tripeptide murein units (uncrosslinked, middle of chain) + H2O => D-Alanine + two linked disacharide tripeptide murein units (uncrosslinked, middle of chain)  (periplasm)

11. murein L,D-carboxypeptidase (murein5p5p) (periplasm), EC 3.4.17.13
   two linked disacharide pentapeptide murein units (uncrosslinked, middle of chain) + H2O => two linked disacharide pentapeptide and tripeptide murein units (uncrosslinked, middle of chain) + D-Alanyl-D-alanine  (periplasm)

12. murein D,D-carboxypeptidase (murein5p3p) (periplasm), EC 3.4.16.4
   H2O + two linked disacharide pentapeptide and tripeptide murein units (uncrosslinked, middle of chain) => D-Alanine + two linked disacharide tetrapeptide and tripeptide murein units (uncrosslinked, middle of chain)  (periplasm)
   Genes: (dacD [b2010]) or (dacA [b0632]) or (dacC [b0839]) or (dacB [b3182])

13. murein polymerizing transglycosylase 2 (three linked units)
   two linked disacharide pentapeptide murein units (uncrosslinked, middle of chain) [periplasm] + Undecaprenyl-diphospho-N-acetylmuramoyl-(N-acetylglucosamine)-L-ala-D-glu-meso-2,6-diaminopimeloyl-D-ala-D-ala [cytosol] => three linked disacharide pentapeptide murein units (uncrosslinked, middle of chain) [periplasm] + H+ [cytosol] + Undecaprenyl diphosphate [cytosol]
   Genes: (mrcB [b0149]) or (mrcA [b3396]) or (pbpC [b2519])

14. murein crosslinking transpeptidase 1A:(A2pm->D-ala) (periplasm)
   three linked disacharide pentapeptide murein units (uncrosslinked, middle of chain) => 2 D-Alanine + three disacharide linked murein units (pentapeptide crosslinked tetrapeptide (A2pm->D-ala) tetrapeptide corsslinked tetrapeptide (A2pm->D-ala)) (middle of chain)  (periplasm)
   Genes: (mrcB [b0149]) or (ftsI [b0084]) or (mrcA [b3396]) or (mrdA [b0635])

15. murein D,D-carboxypeptidase (murein5px4px4p) (periplasm), EC 3.4.16.4
   three disacharide linked murein units (pentapeptide crosslinked tetrapeptide (A2pm->D-ala) tetrapeptide corsslinked tetrapeptide (A2pm->D-ala)) (middle of chain) + H2O => D-Alanine + three disacharide linked murein units (tetrapeptide crosslinked tetrapeptide (A2pm->D-ala) & tetrapeptide corsslinked tetrapeptide (A2pm->D-ala)) (middle of chain)  (periplasm)
   Genes: (dacD [b2010]) or (dacA [b0632]) or (dacC [b0839]) or (dacB [b3182])

Genes: mrcA, ftsI, mrcB, mrdA, dacD, dacA, dacC, dacB, pbpC